One subsystem of Path2Models BMID000000140657, a genome-scale metabolic model of Aeromonas veronii (strain B565): 1 reaction and 1 gene.
The model assigns no subsystems; reactions are grouped by the KEGG pathway of their KEGG reaction, so a group may be only a fragment of its pathway. Arrows are two-way because the pipeline did not curate directions.

1. R04872, EC 1.21.3.1
   isopenicillin N(1-) + 2 H2O ⇌ N-[(5S)-5-ammonio-5-carboxylatopentanoyl]-L-cysteinyl-D-valinate + dioxygen  (intracellular)
   Genes: B565_0613
   KEGG R04872

Subsystem: Penicillin and cephalosporin biosynthesis